Oxford Tomato Core Model (rtsantos3/RiceMM), a genome-scale metabolic model of an organism or community that the file does not name: subsystems with one or two reactions

sorbitol biosynthesis I
1. PGLUCISOM-RXN:Glucose-6-phosphate isomerase (PGLUCISOM_RXN_c), EC 5.3.1.9
   GLC-6-P <=> FRUCTOSE-6P  (cytoplasm)
2. PGLUCISOM-RXN:Glucose-6-phosphate isomerase (PGLUCISOM_RXN_p), EC 5.3.1.9
   GLC-6-P <=> FRUCTOSE-6P  (plastid)

NADH to cytochrome less_thanigreater_thanboless_than/igreater_than oxidase electron transfer
1. NADH-DEHYDROG-A-RXN:NADH dehydrogenase (ubiquinone) (NADH_DEHYDROG_A_RXN_mi), EC 1.6.5.3
   UBIQUINONE [mitochondrion innermembrane interacting with cristal space] + NADH [mitochondrion] + 5 H+ [mitochondrion] => 4 H+ [mitochondrial intermembrane space] + UBIQUINOL [mitochondrion innermembrane interacting with cristal space] + NAD [mitochondrion]
2. NADH-DEHYDROG-A-RXN:NADH dehydrogenase (ubiquinone) (NADH_DEHYDROG_A_RXN_mc), EC 1.6.5.3
   UBIQUINONE [mitochondrion innermembrane interacting with inter membrane space] + 5 H+ [mitochondrion] + NADH [mitochondrion] => 4 H+ [cytoplasm] + NAD [mitochondrion] + UBIQUINOL [mitochondrion innermembrane interacting with inter membrane space]

NADH to cytochrome less_thanigreater_thanbdless_than/igreater_than oxidase electron transfer
1. NADH-DEHYDROG-A-RXN:NADH dehydrogenase (ubiquinone) (NADH_DEHYDROG_A_RXN_mi), EC 1.6.5.3
   UBIQUINONE [mitochondrion innermembrane interacting with cristal space] + NADH [mitochondrion] + 5 H+ [mitochondrion] => 4 H+ [mitochondrial intermembrane space] + UBIQUINOL [mitochondrion innermembrane interacting with cristal space] + NAD [mitochondrion]
2. NADH-DEHYDROG-A-RXN:NADH dehydrogenase (ubiquinone) (NADH_DEHYDROG_A_RXN_mc), EC 1.6.5.3
   UBIQUINONE [mitochondrion innermembrane interacting with inter membrane space] + 5 H+ [mitochondrion] + NADH [mitochondrion] => 4 H+ [cytoplasm] + NAD [mitochondrion] + UBIQUINOL [mitochondrion innermembrane interacting with inter membrane space]

glycine biosynthesis III
1. ALANINE--GLYOXYLATE-AMINOTRANSFERASE-RXN:Alanine--glyoxylate aminotransferase (ALANINE_GLYOXYLATE_AMINOTRANSFERASE_RXN_x), EC 2.6.1.44
   L-ALPHA-ALANINE + Glyoxalate => Pyruvate + Glycine  (peroxisome)

glycine biosynthesis IV
1. THREONINE-ALDOLASE-RXN:Threonine aldolase (THREONINE_ALDOLASE_RXN_c), EC 4.1.2.5
   L-Threonine => Glycine + Acetaldehyde  (cytoplasm)

threonine biosynthesis from homoserine
1. HOMOSERKIN-RXN:Homoserine kinase (HOMOSERKIN_RXN_p), EC 2.7.1.39
   0.9 ATP + HOMO-SER + 0.1 aATP => 0.2 aADP + O-PHOSPHO-L-HOMOSERINE + 0.9 H+ + 0.8 ADP  (plastid)
2. THRESYN-RXN:Threonine synthase (THRESYN_RXN_p), EC 4.2.3.1
   H2O + O-PHOSPHO-L-HOMOSERINE => L-Threonine + Pi  (plastid)

glycogen biosynthesis I (from ADP-D-Glucose)
1. GLUC1PADENYLTRANS-RXN:Glucose-1-phosphate adenylyltransferase (GLUC1PADENYLTRANS_RXN_p), EC 2.7.7.27
   0.45 H+ + GLC-1-P + 0.9 ATP + 0.1 aATP => 0.55 PPi + 0.45 bPPI + ADP-D-GLUCOSE  (plastid)
2. GLYCOGENSYN-RXN:Starch (bacterial glycogen) synthase (GLYCOGENSYN_RXN_p), EC 2.4.1.21
   ADP-D-GLUCOSE => 0.2 aADP + 0.8 H+ + 0.8 ADP + STARCH  (plastid)

glycolate and glyoxylate degradation II
1. MALSYN-RXN:NIL (MALSYN_RXN_x), EC 2.3.3.9
   Glyoxalate + H2O + ACETYL-COA => L-Malate + CO-A + H+  (peroxisome)

less_thanigreater_thanmyoless_than/igreater_than-inositol biosynthesis
1. MYO-INOSITOL-1-PHOSPHATE-SYNTHASE-RXN:myo-inositol-1-phosphate synthase (MYO_INOSITOL_1_PHOSPHATE_SYNTHASE_RXN_c), EC 5.5.1.4
   GLC-6-P => 1-L-MYO-INOSITOL-1-P  (cytoplasm)
2. MYO-INOSITOL-1OR-4-MONOPHOSPHATASE-RXN:Myo-inositol-1(or 4)-monophosphatase (MYO_INOSITOL_1OR_4_MONOPHOSPHATASE_RXN_c), EC 3.1.3.25
   0.3 H+ + H2O + 1-L-MYO-INOSITOL-1-P => 0.7 Pi + 0.3 aPi + MYO-INOSITOL  (cytoplasm)

tetrapyrrole biosynthesis I
1. GLURS-RXN:Glutamate--tRNA ligase (GLURS_RXN_c), EC 6.1.1.17
   0.65 ATP + 0.35 aATP + H+ + L-Glutamate + GLT_tRNAs => AMP + 0.65 PPi + 0.35 aPPI + Charged GLT tRNAs  (cytoplasm)

sucrose degradation I
1. FRUCTOKINASE-RXN:Fructokinase (FRUCTOKINASE_RXN_c), EC 2.7.1.4
   0.65 ATP + 0.35 aATP + FRU => 0.5 aADP + 0.5 ADP + FRUCTOSE-6P + 0.85 H+  (cytoplasm)

4-aminobutyrate degradation I
1. GABATRANSAM-RXN:4-aminobutyrate aminotransferase (GABATRANSAM_RXN_m), EC 2.6.1.19
   2-KETOGLUTARATE + 4-AMINO-BUTYRATE => L-Glutamate + SUCC-S-ALD  (mitochondrion)
2. SUCCINATE-SEMIALDEHYDE-DEHYDROGENASE-RXN:Succinate-semialdehyde dehydrogenase (SUCCINATE_SEMIALDEHYDE_DEHYDROGENASE_RXN_m), EC 1.2.1.24
   H2O + SUCC-S-ALD + NAD => 2 H+ + Succinate + NADH  (mitochondrion)

hypoglycin biosynthesis
1. THREDEHYD-RXN:Threonine dehydratase (THREDEHYD_RXN_p), EC 4.3.1.19
   L-Threonine => NH3 + 2-OXOBUTANOATE  (plastid)

UDP-D-xylose biosynthesis
1. UGD-RXN:NIL (UGD_RXN_c), EC 1.1.1.22
   H2O + UDP_GLUCOSE + 2 NAD => UDP-GLUCURONATE + 2 NADH + 3 H+  (cytoplasm)
2. UDP-GLUCURONATE-DECARBOXYLASE-RXN:NIL (UDP_GLUCURONATE_DECARBOXYLASE_RXN_c), EC 4.1.1.35
   H+ + UDP-GLUCURONATE => UDP-D-XYLOSE + CARBON-DIOXIDE  (cytoplasm)

glutamate dependent acid resistance
1. GLUTDECARBOX-RXN:Glutamate decarboxylase (GLUTDECARBOX_RXN_c), EC 4.1.1.15
   L-Glutamate + H+ => CARBON-DIOXIDE + 4-AMINO-BUTYRATE  (cytoplasm)

asparagine biosynthesis II
1. ASNSYNA-RXN:Aspartate--ammonia ligase (ASNSYNA_RXN_c), EC 6.3.1.1
   0.35 aATP + L-ASPARTATE + 0.65 ATP + NH3 => AMP + 0.35 aPPI + H+ + L-Asparagine + 0.65 PPi  (cytoplasm)

coniferin metabolism
1. CONIFERIN-BETA-GLUCOSIDASE-RXN:Coniferin β-glucosidase (CONIFERIN_BETA_GLUCOSIDASE_RXN_c), EC 3.2.1.126
   H2O + CPD-1777 => CONIFERYL-ALCOHOL + beta-D-Glucose  (cytoplasm)
2. 2.4.1.111-RXN:Coniferyl-alcohol glucosyltransferase (2.4.1.111_RXN_c)
   UDP_GLUCOSE + CONIFERYL-ALCOHOL => 0.5 UDP + 0.5 H+ + CPD-1777 + 0.5 aUDP  (cytoplasm)

glutamate biosynthesis V
1. GLUTAMATE-SYNTHASE-FERREDOXIN-RXN:Glutamate synthase (ferredoxin) (GLUTAMATE_SYNTHASE_FERREDOXIN_RXN_p), EC 1.4.7.1
   2 Reduced_ferredoxins + 2-KETOGLUTARATE + 2 H+ + L-Glutamine => 2 L-Glutamate + 2 Oxidized_ferredoxins  (plastid)

inosine-5'
1. AICARTRANSFORM-RXN:Phosphoribosylaminoimidazolecarboxamide formyltransferase (AICARTRANSFORM_RXN_p), EC 2.1.2.3
   AICAR + 10-FORMYL-THF => PHOSPHORIBOSYL-FORMAMIDO-CARBOXAMIDE + Tetrahydrofolate  (plastid)
2. IMPCYCLOHYDROLASE-RXN:NIL (IMPCYCLOHYDROLASE_RXN_p), EC 3.5.4.10
   PHOSPHORIBOSYL-FORMAMIDO-CARBOXAMIDE => H2O + IMP  (plastid)

-phosphate biosynthesis II
1. AICARTRANSFORM-RXN:Phosphoribosylaminoimidazolecarboxamide formyltransferase (AICARTRANSFORM_RXN_p), EC 2.1.2.3
   AICAR + 10-FORMYL-THF => PHOSPHORIBOSYL-FORMAMIDO-CARBOXAMIDE + Tetrahydrofolate  (plastid)
2. IMPCYCLOHYDROLASE-RXN:NIL (IMPCYCLOHYDROLASE_RXN_p), EC 3.5.4.10
   PHOSPHORIBOSYL-FORMAMIDO-CARBOXAMIDE => H2O + IMP  (plastid)

-phosphate biosynthesis I
1. AICARTRANSFORM-RXN:Phosphoribosylaminoimidazolecarboxamide formyltransferase (AICARTRANSFORM_RXN_p), EC 2.1.2.3
   AICAR + 10-FORMYL-THF => PHOSPHORIBOSYL-FORMAMIDO-CARBOXAMIDE + Tetrahydrofolate  (plastid)
2. IMPCYCLOHYDROLASE-RXN:NIL (IMPCYCLOHYDROLASE_RXN_p), EC 3.5.4.10
   PHOSPHORIBOSYL-FORMAMIDO-CARBOXAMIDE => H2O + IMP  (plastid)

xylan biosynthesis
1. RXN-9104:NIL (RXN_9104_c), EC 2.4.2.24
   UDP-D-XYLOSE => 0.5 UDP + XYLAN + 0.5 H+ + 0.5 aUDP  (cytoplasm)

trehalose degradation II (trehalase)
1. GLUCOKIN-RXN:Glucokinase (GLUCOKIN_RXN_c), EC 2.7.1.2
   0.65 ATP + beta-D-Glucose + 0.35 aATP => GLC-6-P + 0.85 H+ + 0.5 aADP + 0.5 ADP  (cytoplasm)
2. GLUCOKIN-RXN:Glucokinase (GLUCOKIN_RXN_p), EC 2.7.1.2
   0.1 aATP + 0.9 ATP + beta-D-Glucose => 0.9 H+ + 0.8 ADP + 0.2 aADP + GLC-6-P  (plastid)

glycolysis III
1. GLUCOKIN-RXN:Glucokinase (GLUCOKIN_RXN_c), EC 2.7.1.2
   0.65 ATP + beta-D-Glucose + 0.35 aATP => GLC-6-P + 0.85 H+ + 0.5 aADP + 0.5 ADP  (cytoplasm)
2. GLUCOKIN-RXN:Glucokinase (GLUCOKIN_RXN_p), EC 2.7.1.2
   0.1 aATP + 0.9 ATP + beta-D-Glucose => 0.9 H+ + 0.8 ADP + 0.2 aADP + GLC-6-P  (plastid)

trehalose degradation V
1. GLUCOKIN-RXN:Glucokinase (GLUCOKIN_RXN_c), EC 2.7.1.2
   0.65 ATP + beta-D-Glucose + 0.35 aATP => GLC-6-P + 0.85 H+ + 0.5 aADP + 0.5 ADP  (cytoplasm)
2. GLUCOKIN-RXN:Glucokinase (GLUCOKIN_RXN_p), EC 2.7.1.2
   0.1 aATP + 0.9 ATP + beta-D-Glucose => 0.9 H+ + 0.8 ADP + 0.2 aADP + GLC-6-P  (plastid)

PRPP biosynthesis I
1. PRPPSYN-RXN:NIL (PRPPSYN_RXN_p), EC 2.7.6.1
   RIBOSE_5P + 0.9 ATP + 0.1 aATP => 0.8 PRPP + 0.2 aPRPP + 0.9 H+ + AMP  (plastid)

proline degradation II
1. RXN-7183:NIL (RXN_7183_NADP_m), EC 1.5.1.12
   NADP + 2 H2O + L DELTA1 PYRROLINE 5 CARBOXYLATE => NADPH + H+ + L-Glutamate  (mitochondrion)

leucine degradation I
1. BRANCHED-CHAINAMINOTRANSFERLEU-RXN:Branched-chain amino acid aminotransferase (BRANCHED_CHAINAMINOTRANSFERLEU_RXN_p), EC 2.6.1.42
   L-Leucine + 2-KETOGLUTARATE <=> L-Glutamate + 2K-4CH3-PENTANOATE  (plastid)

leucine degradation III
1. BRANCHED-CHAINAMINOTRANSFERLEU-RXN:Branched-chain amino acid aminotransferase (BRANCHED_CHAINAMINOTRANSFERLEU_RXN_p), EC 2.6.1.42
   L-Leucine + 2-KETOGLUTARATE <=> L-Glutamate + 2K-4CH3-PENTANOATE  (plastid)

phenylalanine biosynthesis I
1. CHORISMATEMUT-RXN:Chorismate mutase (CHORISMATEMUT_RXN_p), EC 5.4.99.5
   Chorismate => Prephenate  (plastid)

tyrosine biosynthesis III
1. CHORISMATEMUT-RXN:Chorismate mutase (CHORISMATEMUT_RXN_p), EC 5.4.99.5
   Chorismate => Prephenate  (plastid)
2. PREPHENATE-TRANSAMINE-RXN:glutamate-prephenate aminotransferase (PREPHENATE_TRANSAMINE_RXN_p), EC 2.6.1.79
   L-Glutamate + Prephenate => CPD-659 + 2-KETOGLUTARATE  (plastid)

ascorbate biosynthesis I (L-galactose pathway)
1. 2.7.7.13-RXN:Mannose-1-phosphate guanylyltransferase (2.7.7.13_RXN_c)
   0.65 GTP + MANNOSE-1P + 0.35 aGTP + H+ => GDP-MANNOSE + 0.35 aPPI + 0.65 PPi  (cytoplasm)

GDP-mannose metabolism
1. 2.7.7.13-RXN:Mannose-1-phosphate guanylyltransferase (2.7.7.13_RXN_c)
   0.65 GTP + MANNOSE-1P + 0.35 aGTP + H+ => GDP-MANNOSE + 0.35 aPPI + 0.65 PPi  (cytoplasm)

glutamate biosynthesis IV
1. GLUTAMATE-SYNTHASE-NADH-RXN:NIL (GLUTAMATE_SYNTHASE_NADH_RXN_p), EC 1.4.1.14
   2-KETOGLUTARATE + L-Glutamine + H+ + NADH => NAD + 2 L-Glutamate  (plastid)

cyanate degradation
1. RXN0-5224:NIL (RXN0_5224_c), EC 4.2.1.1
   H2O + CARBON-DIOXIDE <=> H+ + H2CO3  (cytoplasm)
2. RXN0-5224:NIL (RXN0_5224_p), EC 4.2.1.1
   CARBON-DIOXIDE + H2O <=> H+ + H2CO3  (plastid)

pyruvate fermentation to ethanol II
1. ALCOHOL-DEHYDROG-RXN:NIL (ALCOHOL_DEHYDROG_RXN_c), EC 1.1.1.1
   NAD + Ethanol <=> H+ + Acetaldehyde + NADH  (cytoplasm)

tetrahydrofolate biosynthesis I
1. METHENYLTHFCYCLOHYDRO-RXN:Methenyltetrahydrofolate cyclohydrolase (METHENYLTHFCYCLOHYDRO_RXN_c), EC 3.5.4.9
   H2O + 5-10-METHENYL-THF => 10-FORMYL-THF + H+  (cytoplasm)

formaldehyde oxidation V (tetrahydrofolate pathway)
1. METHYLENETHFDEHYDROG-NADP-RXN:Methylenetetrahydrofolate dehydrogenase (NADP+) (METHYLENETHFDEHYDROG_NADP_RXN_c), EC 1.5.1.5
   NADP + METHYLENE-THF => NADPH + 5-10-METHENYL-THF  (cytoplasm)
2. METHENYLTHFCYCLOHYDRO-RXN:Methenyltetrahydrofolate cyclohydrolase (METHENYLTHFCYCLOHYDRO_RXN_c), EC 3.5.4.9
   H2O + 5-10-METHENYL-THF => 10-FORMYL-THF + H+  (cytoplasm)

valine degradation I
1. BRANCHED-CHAINAMINOTRANSFERVAL-RXN:Branched-chain amino acid aminotransferase (BRANCHED_CHAINAMINOTRANSFERVAL_RXN_p), EC 2.6.1.42
   2-KETOGLUTARATE + L-Valine <=> 2-KETO-ISOVALERATE + L-Glutamate  (plastid)

valine degradation II
1. BRANCHED-CHAINAMINOTRANSFERVAL-RXN:Branched-chain amino acid aminotransferase (BRANCHED_CHAINAMINOTRANSFERVAL_RXN_p), EC 2.6.1.42
   2-KETOGLUTARATE + L-Valine <=> 2-KETO-ISOVALERATE + L-Glutamate  (plastid)

tyrosine degradation III
1. TYRAMINOTRANS-RXN:Aromatic amino acid transferase (TYRAMINOTRANS_RXN_p), EC 2.6.1.57
   P-HYDROXY-PHENYLPYRUVATE + L-Glutamate <=> 2-KETOGLUTARATE + L-Tyrosine  (plastid)

formate oxidation to COless_thansubgreater_than2less_than/subgreater_than
1. 1.2.1.2-RXN:NIL (1.2.1.2_RXN_p)
   Formate + NAD => CARBON-DIOXIDE + NADH  (plastid)
2. 1.2.1.2-RXN:NIL (1.2.1.2_RXN_m)
   Formate + NAD => CARBON-DIOXIDE + NADH  (mitochondrion)

glycogen degradation II
1. PHOSPHOGLUCMUT-RXN:Phosphoglucomutase (PHOSPHOGLUCMUT_RXN_p), EC 5.4.2.2
   GLC-1-P <=> GLC-6-P  (plastid)
2. PHOSPHOGLUCMUT-RXN:Phosphoglucomutase (PHOSPHOGLUCMUT_RXN_c), EC 5.4.2.2
   GLC-1-P <=> GLC-6-P  (cytoplasm)

citrulline degradation
1. ORNCARBAMTRANSFER-RXN:Ornithine carbamoyltransferase (ORNCARBAMTRANSFER_RXN_p), EC 2.1.3.3
   CARBAMOYL-P + L-ORNITHINE <=> H+ + L-CITRULLINE + Pi  (plastid)

isoleucine degradation I
1. BRANCHED-CHAINAMINOTRANSFERILEU-RXN:Branched-chain amino acid aminotransferase (BRANCHED_CHAINAMINOTRANSFERILEU_RXN_p), EC 2.6.1.42
   L-Isoleucine + 2-KETOGLUTARATE <=> L-Glutamate + 2-KETO-3-METHYL-VALERATE  (plastid)

isoleucine degradation II
1. BRANCHED-CHAINAMINOTRANSFERILEU-RXN:Branched-chain amino acid aminotransferase (BRANCHED_CHAINAMINOTRANSFERILEU_RXN_p), EC 2.6.1.42
   L-Isoleucine + 2-KETOGLUTARATE <=> L-Glutamate + 2-KETO-3-METHYL-VALERATE  (plastid)

citrulline-nitric oxide cycle
1. ARGSUCCINSYN-RXN:argininosuccinate synthetase (ARGSUCCINSYN_RXN_c), EC 6.3.4.5
   0.35 aATP + 0.65 ATP + L-ASPARTATE + L-CITRULLINE => 0.65 PPi + L-ARGININO-SUCCINATE + AMP + 0.35 aPPI + H+  (cytoplasm)
2. ARGSUCCINLYA-RXN:Argininosuccinate lyase (ARGSUCCINLYA_RXN_c), EC 4.3.2.1
   L-ARGININO-SUCCINATE => L-Arginine + Fumarate  (cytoplasm)

cellulose biosynthesis
1. CELLULOSE-SYNTHASE-UDP-FORMING-RXN:Cellulose synthase (UDP-forming) (CELLULOSE_SYNTHASE_UDP_FORMING_RXN_c), EC 2.4.1.12
   UDP_GLUCOSE => 0.5 UDP + CELLULOSE + 0.5 aUDP + 0.5 H+  (cytoplasm)

Fe(III)-reduction and Fe(II) transport
1. FERRIC-CHELATE-REDUCTASE-RXN:Ferric-chelate reductase (FERRIC_CHELATE_REDUCTASE_RXN_c), EC 1.16.1.7
   2 FeIII + NADH => NAD + H+ + 2 FeII  (cytoplasm)

pyrimidine ribonucleotides interconversion
1. UDPKIN-RXN:NIL (UDPKIN_RXN_c), EC 2.7.4.6
   0.65 ATP + 0.5 UDP + 0.35 aATP + 0.15 H+ + 0.5 aUDP <=> 0.5 aUTP + 0.5 ADP + 0.5 UTP + 0.5 aADP  (cytoplasm)

sulfate reduction I (assimilatory)
1. SULFATE-ADENYLYLTRANS-RXN:Sulfate adenylyltransferase (SULFATE_ADENYLYLTRANS_RXN_p), EC 2.7.7.4
   Sulfate + 0.9 ATP + 0.1 aATP + 0.45 H+ => APS + 0.45 bPPI + 0.55 PPi  (plastid)

sulfate reduction III (dissimilatory)
1. SULFATE-ADENYLYLTRANS-RXN:Sulfate adenylyltransferase (SULFATE_ADENYLYLTRANS_RXN_p), EC 2.7.7.4
   Sulfate + 0.9 ATP + 0.1 aATP + 0.45 H+ => APS + 0.45 bPPI + 0.55 PPi  (plastid)

sulfite oxidation III
1. SULFATE-ADENYLYLTRANS-RXN:Sulfate adenylyltransferase (SULFATE_ADENYLYLTRANS_RXN_p), EC 2.7.7.4
   Sulfate + 0.9 ATP + 0.1 aATP + 0.45 H+ => APS + 0.45 bPPI + 0.55 PPi  (plastid)

sulfate activation for sulfonation
1. SULFATE-ADENYLYLTRANS-RXN:Sulfate adenylyltransferase (SULFATE_ADENYLYLTRANS_RXN_p), EC 2.7.7.4
   Sulfate + 0.9 ATP + 0.1 aATP + 0.45 H+ => APS + 0.45 bPPI + 0.55 PPi  (plastid)

glutathione redox reactions I
1. GLUTATHIONE-PEROXIDASE-RXN:NIL (GLUTATHIONE_PEROXIDASE_RXN_p), EC 1.11.1.9
   HYDROGEN-PEROXIDE + 2 GSH => H2O + OXIDIZED-GLUTATHIONE  (plastid)
2. GLUTATHIONE-REDUCT-NADPH-RXN:Glutathione reductase (NADPH) (GLUTATHIONE_REDUCT_NADPH_RXN_p), EC 1.8.1.7
   OXIDIZED-GLUTATHIONE + H+ + NADPH => NADP + 2 GSH  (plastid)

homocysteine and cysteine interconversion
1. CYSTAGLY-RXN:Cystathionine γ-lyase (CYSTAGLY_RXN_p), EC 4.4.1.1
   H2O + L-CYSTATHIONINE => NH3 + L-Cysteine + 2-OXOBUTANOATE  (plastid)
2. CYSTATHIONINE-BETA-LYASE-RXN:Cystathionine β-lyase (CYSTATHIONINE_BETA_LYASE_RXN_p), EC 4.4.1.8
   L-CYSTATHIONINE + H2O => Pyruvate + NH3 + HOMO-CYS  (plastid)

glycolate and glyoxylate degradation I
1. GLY3KIN-RXN:Glycerate kinase (GLY3KIN_RXN_p), EC 2.7.1.31
   Glycerate + 0.9 ATP + 0.1 aATP => 0.2 aADP + 3-Phosphoglycerate + 0.9 H+ + 0.8 ADP  (plastid)

superpathway of glycolysis, pyruvate dehydrogenase, TCA, and glyoxylate bypass
1. PYRUVDEH-RXN:NIL (PYRUVDEH_RXN_p)
   Pyruvate + NAD + CO-A => NADH + CARBON-DIOXIDE + ACETYL-COA  (plastid)
2. PYRUVDEH-RXN:NIL (PYRUVDEH_RXN_m)
   CO-A + Pyruvate + NAD => NADH + ACETYL-COA + CARBON-DIOXIDE  (mitochondrion)

pyruvate fermentation to acetate II
1. PYRUVDEH-RXN:NIL (PYRUVDEH_RXN_p)
   Pyruvate + NAD + CO-A => NADH + CARBON-DIOXIDE + ACETYL-COA  (plastid)
2. PYRUVDEH-RXN:NIL (PYRUVDEH_RXN_m)
   CO-A + Pyruvate + NAD => NADH + ACETYL-COA + CARBON-DIOXIDE  (mitochondrion)

lipid-independent phytate biosynthesis
1. MYO-INOSITOL-1-PHOSPHATE-SYNTHASE-RXN:myo-inositol-1-phosphate synthase (MYO_INOSITOL_1_PHOSPHATE_SYNTHASE_RXN_c), EC 5.5.1.4
   GLC-6-P => 1-L-MYO-INOSITOL-1-P  (cytoplasm)

proline biosynthesis III
1. ORNITHINE-GLU-AMINOTRANSFORASE-RXN:Ornithine--oxo-acid aminotransferase (ORNITHINE_GLU_AMINOTRANSFORASE_RXN_m), EC 2.6.1.13
   2-KETOGLUTARATE + L-ORNITHINE <=> L GLUTAMATE GAMMA SEMIALDEHYDE + L-Glutamate  (mitochondrion)
2. SPONTPRO-RXN:NIL (SPONTPRO_RXN_m)
   L GLUTAMATE GAMMA SEMIALDEHYDE <=> H+ + H2O + L DELTA1 PYRROLINE 5 CARBOXYLATE  (mitochondrion)

arginine degradation I (arginase pathway)
1. ORNITHINE-GLU-AMINOTRANSFORASE-RXN:Ornithine--oxo-acid aminotransferase (ORNITHINE_GLU_AMINOTRANSFORASE_RXN_m), EC 2.6.1.13
   2-KETOGLUTARATE + L-ORNITHINE <=> L GLUTAMATE GAMMA SEMIALDEHYDE + L-Glutamate  (mitochondrion)
2. SPONTPRO-RXN:NIL (SPONTPRO_RXN_m)
   L GLUTAMATE GAMMA SEMIALDEHYDE <=> H+ + H2O + L DELTA1 PYRROLINE 5 CARBOXYLATE  (mitochondrion)

arginine degradation VI (arginase 2 pathway)
1. ORNITHINE-GLU-AMINOTRANSFORASE-RXN:Ornithine--oxo-acid aminotransferase (ORNITHINE_GLU_AMINOTRANSFORASE_RXN_m), EC 2.6.1.13
   2-KETOGLUTARATE + L-ORNITHINE <=> L GLUTAMATE GAMMA SEMIALDEHYDE + L-Glutamate  (mitochondrion)
2. SPONTPRO-RXN:NIL (SPONTPRO_RXN_m)
   L GLUTAMATE GAMMA SEMIALDEHYDE <=> H+ + H2O + L DELTA1 PYRROLINE 5 CARBOXYLATE  (mitochondrion)

CDP-diacylglycerol biosynthesis I
1. GLYC3PDEHYDROGBIOSYN-RXN:Glycerol-3-phosphate dehydrogenase (NAD(P)+) (GLYC3PDEHYDROGBIOSYN_RXN_c), EC 1.1.1.94
   H+ + NADH + DIHYDROXY-ACETONE-PHOSPHATE => GLYCEROL-3P + NAD  (cytoplasm)

CDP-diacylglycerol biosynthesis II
1. GLYC3PDEHYDROGBIOSYN-RXN:Glycerol-3-phosphate dehydrogenase (NAD(P)+) (GLYC3PDEHYDROGBIOSYN_RXN_c), EC 1.1.1.94
   H+ + NADH + DIHYDROXY-ACETONE-PHOSPHATE => GLYCEROL-3P + NAD  (cytoplasm)

proline biosynthesis I
1. SPONTPRO-RXN:NIL (SPONTPRO_RXN_m)
   L GLUTAMATE GAMMA SEMIALDEHYDE <=> H+ + H2O + L DELTA1 PYRROLINE 5 CARBOXYLATE  (mitochondrion)

UDP-galactose biosynthesis (salvage pathway from galactose using UDP-glucose)
1. GLUC1PURIDYLTRANS-RXN:UTP--glucose-1-phosphate uridylyltransferase (GLUC1PURIDYLTRANS_RXN_c), EC 2.7.7.9
   0.85 H+ + GLC-1-P + 0.5 aUTP + 0.5 UTP <=> 0.35 aPPI + 0.65 PPi + UDP_GLUCOSE  (cytoplasm)

glycogen biosynthesis II (from UDP-D-Glucose)
1. GLUC1PURIDYLTRANS-RXN:UTP--glucose-1-phosphate uridylyltransferase (GLUC1PURIDYLTRANS_RXN_c), EC 2.7.7.9
   0.85 H+ + GLC-1-P + 0.5 aUTP + 0.5 UTP <=> 0.35 aPPI + 0.65 PPi + UDP_GLUCOSE  (cytoplasm)

glutathione redox reactions II
1. GLUTATHIONE-REDUCT-NADPH-RXN:Glutathione reductase (NADPH) (GLUTATHIONE_REDUCT_NADPH_RXN_p), EC 1.8.1.7
   OXIDIZED-GLUTATHIONE + H+ + NADPH => NADP + 2 GSH  (plastid)

AcetylCoA biosynthesis
1. ATP-CITRATE-PRO-S--LYASE-RXN:ATP-citrate lyase (ATP_CITRATE_PRO_S_LYASE_RXN_c), EC 2.3.3.8
   0.65 ATP + 0.35 aATP + Citrate + CO-A + 0.45 H+ => OXALACETIC_ACID + ACETYL-COA + 0.3 aPi + 0.5 aADP + 0.7 Pi + 0.5 ADP  (cytoplasm)

GDP-mannose biosynthesis
1. MANNPISOM-RXN_c (MANNPISOM_RXN_c), EC 5.3.1.8
   FRUCTOSE-6P <=> MANNOSE-6P  (cytoplasm)